1235793.0 (lanl/friendlyNets): Glyoxylate and dicarboxylate metabolism
Organism: Lachnospiraceae bacterium MD335
5 reactions and 7 genes.
The model file names no subsystems; reactions are grouped by the subsystem or pathway that their identifiers have in BiGG, VMH, KEGG or MetaCyc, so a group may be only a fragment of its pathway.

- (R)-3-Hydroxybutanoyl-CoA ⇌ Crotonyl-CoA + H2O in the cytosol. (3R)-3-Hydroxybutanoyl-CoA hydro-lyase (EC 4.2.1.55), encoded by EOS51812.1.
- Tartrate → H2O + Oxaloacetate in the cytosol. (R,R)-tartrate hydro-lyase (oxaloacetate-forming) (EC 4.2.1.32), encoded by EOS49474.1 or EOS49475.1.
- 4-Hydroxy-2-oxoglutarate ⇌ Glyoxalate + Pyruvate in the cytosol. 4-hydroxy-2-oxoglutarate glyoxylate-lyase (pyruvate-forming) (EC 4.1.3.16, 4.1.3.42), encoded by EOS51749.1 and EOS51749.1.
- NAD + Formate → NADH + CO2 in the cytosol. Formate:NAD+ oxidoreductase (EC 1.17.1.9, 1.2.1.2), encoded by EOS51875.1.
- 2-Phosphoglycolate + H2O → Glycolate + Phosphate in the cytosol. 2-Phosphoglycolate phosphohydrolase (EC 3.1.3.18), encoded by EOS51719.1 or EOS43816.1.